Lactobacillus rhamnosus strain Lrh33 (Tjmoutinho/Lactobacillus): Riboflavin metabolism
Organism: Lacticaseibacillus rhamnosus
3 reactions and 3 genes.
The model file names no subsystems; reactions are grouped by the subsystem or pathway that their identifiers have in BiGG, VMH, KEGG or MetaCyc, so a group may be only a fragment of its pathway.

reaction | equation | compartment | EC | gene rule | PMID
rxn00392_c: ATP:riboflavin 5'-phosphotransferase | ATP + Riboflavin <-> ADP + FMN + H+ | cytosol | 2.7.1.26 | (47715_._171_._peg_._2847 or 47715_._171_._peg_._2848) and (47715_._171_._peg_._2847 or 47715_._171_._peg_._2848) | -
rxn00122_c: ATP:FMN adenylyltransferase | ATP + FMN -> PPi + FAD | cytosol | 2.7.7.2 | (47715_._171_._peg_._2847 or 47715_._171_._peg_._2848) and (47715_._171_._peg_._2847 or 47715_._171_._peg_._2848) | -
rxn02475_c: 2,5-Diamino-6-hydroxy-4-(5-phosphoribosylamino)-pyrimidine 2-aminohydrolase | H2O + H+ + 2,5-Diamino-6-(5'-phosphoribosylamino)-4-pyrimidineone -> NH3 + 5-Amino-6--5-phosphoribosylaminouracil | cytosol | 3.5.4.26 | 47715_._171_._peg_._736 | -

Genes: 47715_._171_._peg_._2847, 47715_._171_._peg_._2848, 47715_._171_._peg_._736